AGORA2 Streptococcus agalactiae CCUG 29376: Folate metabolism
Organism: Streptococcus agalactiae CCUG 29376
28 reactions and 27 genes.

1. 4-amino-4-deoxychorismate synthase (ADCS), EC 2.6.1.85
   chorismate + L-glutamine → 4-amino-4-deoxychorismate + L-glutamate  (cytosol)
   Genes: 1105255.3.1134_21.peg or 1105255.3.16_22.peg

2. 4-aminobenzoate synthase (ADCL), EC 4.1.3.38
   4-amino-4-deoxychorismate → 4-Aminobenzoate + H+ + Pyruvate  (cytosol)
   Genes: 1105255.3.16_22.peg

3. dihydropteroate synthase (DHPS), EC 2.5.1.15
   2-Amino-4-hydroxy-6-hydroxymethyl-7,8-dihydropteridine + 4-Aminobenzoate → Dihydropteroate + H2O  (cytosol)
   Genes: (SAG0055_RS118480 or folP [WP_000690157.1]) or aroA [WP_000772014.1]

4. dihydrofolate synthase (DHFS), EC 6.3.2.12
   ATP + Dihydropteroate + L-glutamate → ADP + 7,8-Dihydrofolate + H+ + phosphate  (cytosol)
   Genes: 1105255.3.759_11_19.peg

5. dihydrofolate reductase (DHFOR2), EC 1.5.1.3
   7,8-Dihydrofolate + NADP+ ⇌ Folate + NADPH  (cytosol)
   Genes: SAG0055_RS121750 or WP_000358401.1 or QOR44_RS06445 [WP_000166043.1]

6. Dihydrofolate Reductase (DHFR), EC 1.5.1.3
   7,8-Dihydrofolate + H+ + NADPH ⇌ NADP+ + 5,6,7,8-Tetrahydrofolate  (cytosol)
   Genes: 1105255.3.87_12.peg

7. 5-Formyltetrahydrofolate:L-glutamate N-formiminotransferase (5MTHFGLUNFT)
   5-formyltetrahydrofolate(2-) + L-glutamate ⇌ H+ + N-Formyl-L-glutamate + 5,6,7,8-Tetrahydrofolate  (cytosol)
   Genes: fmt [WP_000163893.1] or SAG0055_RS119995

8. TetrahydrofolateL-glutamate gamma-ligase (ADP-forming) (FPGS_tm), EC 6.3.2.17
   ATP + L-glutamate + 5,6,7,8-Tetrahydrofolate → ADP + H+ + phosphate + Tetrahydrofolyl-[Glu](2)  (cytosol)
   Genes: 1105255.3.759_11_19.peg

9. Formate-Tetrahydrofolate Ligase (FTHFL), EC 6.3.2.17
   ATP + Formate + 5,6,7,8-Tetrahydrofolate → 10-Formyltetrahydrofolate + ADP + phosphate  (cytosol)
   Genes: SAG0055_RS118200 or WP_000845309.1

10. Folylpolyglutamate Synthetase (10Fthf) (FPGS7), EC 6.3.2.17
   10-Formyltetrahydrofolate + ATP + 4 L-glutamate → 10-formyltetrahydrofolate-[Glu](5) + ADP + 3 H2O + H+ + phosphate  (cytosol)
   Genes: SAG0055_RS118490 and (WP_000222113.1 or SAG0055_RS118490)

11. Methenyltetrahydrofolate Cyclohydrolase (MTHFC), EC 3.5.4.9
   H2O + 5,10-Methenyltetrahydrofolate ⇌ 10-Formyltetrahydrofolate + H+  (cytosol)
   Genes: (SAG0055_RS118200 or WP_000845309.1) or (SAG0055_RS116850 and SAG0055_RS116850)

12. Glutamate formiminotransferase (EC 2.1.2.5) @ Glutamate formyltransferase (GLUFORT)
   5-Formiminotetrahydrofolate + L-glutamate ⇌ N-Formimidoyl-L-glutamate + H+ + 5,6,7,8-Tetrahydrofolate  (cytosol)
   Genes: SAG0055_RS119995 or fmt [WP_000163893.1]

13. Glycine Cleavage System (GLYCL), EC 2.1.2.10
   Glycine + NAD+ + 5,6,7,8-Tetrahydrofolate → CO2 + 5,10-Methylenetetrahydrofolate + NADH + Ammonium  (cytosol)
   Genes: WP_000685111.1 or SAG0055_RS115020

14. methylenetetrahydrofolate reductase NADPH2 (METFR), EC 1.5.1.20
   5-Methyltetrahydrofolate + NADP+ ⇌ 2 H+ + 5,10-Methylenetetrahydrofolate + NADPH  (cytosol)
   Genes: SAG0055_RS118910

15. Methylenetetrahydrofolate Dehydrogenase (NADP) (MTHFD), EC 1.5.1.5
   5,10-Methylenetetrahydrofolate + NADP+ ⇌ 5,10-Methenyltetrahydrofolate + NADPH  (cytosol)
   Genes: SAG0055_RS116850 and SAG0055_RS116850

16. aminomethyltransferase (FOMETR)
   5-formyltetrahydrofolate(2-) + H+ ⇌ H2O + 5,10-Methenyltetrahydrofolate  (cytosol)
   Genes: WP_000685111.1 or SAG0055_RS115020

17. rxn03005 (THFHL)
   N2-Formyl-N1-(5-phospho-D-ribosyl)glycinamide + 2 H+ + 5,6,7,8-Tetrahydrofolate ⇌ N1-(5-Phospho-D-ribosyl)glycinamide + H2O + 5,10-Methenyltetrahydrofolate  (cytosol)
   Genes: WP_000685111.1 or SAG0055_RS115020

18. dihydropteroate synthase (FOLD3), EC 2.5.1.15
   2-Amino-4-hydroxy-6-hydroxymethyl-7,8-dihydropteridine diphosphate + 4-Aminobenzoate → Dihydropteroate + Diphosphate  (cytosol)
   Genes: 1105255.3.761.peg

19. Meso-diaminopimelate D-dehydrogenase (DAPMDH), EC 1.4.1.16
   meso-2,6-Diaminoheptanedioate + H2O + NADP+ ⇌ H+ + L-2-Amino-6-oxopimelate + NADPH + Ammonium  (cytosol)
   Genes: WP_000200435.1

20. Dihydroneopterin triphosphate pyrophosphatase (DNTPPA), EC 3.6.1.-
   7,8-dihydroneopterin 3-triphosphate(4-) + H2O → Dihydroneopterin monophosphate + H+ + Diphosphate  (cytosol)

21. Dihydroneopterin monophosphate dephosphorylase (DNMPPA), EC 3.6.1.-
   Dihydroneopterin monophosphate + H2O → Dihydroneopterin + phosphate  (cytosol)

22. dihydroneopterin aldolase (DHNPA), EC 4.1.2.25
   Dihydroneopterin → 2-Amino-4-hydroxy-6-hydroxymethyl-7,8-dihydropteridine + glycolaldehyde  (cytosol)
   Genes: 1105255.3.762_7.peg

23. 2-amino-4-hydroxy-6-hydroxymethyldihydropteridine diphosphokinase (HPPK), EC 2.7.6.3
   2-Amino-4-hydroxy-6-hydroxymethyl-7,8-dihydropteridine + ATP → 2-Amino-4-hydroxy-6-hydroxymethyl-7,8-dihydropteridine diphosphate + AMP + H+  (cytosol)
   Genes: 1105255.3.763.peg

24. 5-Formethyltetrahydrofolate Cyclo-Ligase (FTHFCL), EC 6.3.3.2
   5-formyltetrahydrofolate(2-) + ATP → ADP + 5,10-Methenyltetrahydrofolate + phosphate  (cytosol)
   Genes: SAG0055_RS112020 or WP_000412413.1

25. GTP 7, 8-8, 9-Dihydrolase (r0120), EC 3.5.4.16
   GTP + H2O → Formamidopyrimidine nucleoside triphosphate  (cytosol)
   Genes: SAG0055_RS118485

26. Formamidopyrimidine Nucleoside Triphosphate 7, 8-8, 9-Dihydrolase (r0775), EC 3.5.4.16
   Formamidopyrimidine nucleoside triphosphate + H2O → 2,5-Diaminopyrimidine nucleoside triphosphate + Formate + H+  (cytosol)
   Genes: SAG0055_RS118485

27. GTP 7, 8-8, 9-Dihydrolase (r0777), EC 3.5.4.16
   2,5-Diaminopyrimidine nucleoside triphosphate → 2,5-Diamino-6-(5-triphosphoryl-3,4-trihydroxy-2-oxopentyl)- amino-4-oxopyrimidine  (cytosol)
   Genes: SAG0055_RS118485

28. 2-Amino-4-Hydroxy-6- (Erythro-1, 2, 3-Trihydroxypropyl) Dihydropteridine Triphosphate 7, 8-8, 9-Dihydrolase (r0708), EC 3.5.4.16
   7,8-dihydroneopterin 3-triphosphate(4-) + H2O → 2,5-Diamino-6-(5-triphosphoryl-3,4-trihydroxy-2-oxopentyl)- amino-4-oxopyrimidine  (cytosol)
   Genes: SAG0055_RS118485

Genes: fmt, SAG0055_RS119995, 1105255.3.16_22.peg, 1105255.3.1134_21.peg, WP_000200435.1, SAG0055_RS121750, WP_000358401.1, QOR44_RS06445, 1105255.3.87_12.peg, 1105255.3.759_11_19.peg, 1105255.3.762_7.peg, SAG0055_RS118480, folP, aroA, 1105255.3.761.peg, WP_000685111.1, SAG0055_RS115020, SAG0055_RS118490, WP_000222113.1, SAG0055_RS112020, WP_000412413.1, SAG0055_RS118200, WP_000845309.1, 1105255.3.763.peg, SAG0055_RS118910, SAG0055_RS116850, SAG0055_RS118485